One subsystem of Brevundimonas-naejangsanensis (paromita98/RECONSTRUCTION-OF-GENOME-SCALE-METABOLIC-MODEL), a genome-scale metabolic model of Brevundimonas naejangsanensis: 10 reactions.

reaction | equation | compartment | EC | gene rule | PMID
3alpha-Hydroxy-5beta-cholanate:NAD+ oxidoreductase | NAD + Lithocholate <-> H+ + NADH + 3-Oxo-5beta-cholanate | cytosol | 1.1.1.52 | - | -
3beta-hydroxycholanate 3-dehydrogenase (NAD+) forming isoLCA | NAD + Isolithocholate <-> H+ + NADH + 3-Oxo-5beta-cholanate | cytosol | 1.1.1.391 | - | -
3beta-hydroxycholanate 3-dehydrogenase (NADP+) forming isoLCA | NADP + Isolithocholate <-> H+ + NADPH + 3-Oxo-5beta-cholanate | cytosol | 1.1.1.393 | - | -
3,7,12-trioxo-5beta-cholanate dehydrogenase | NAD + Cholate <-> H+ + NADH + (5beta,7alpha,12alpha)-7,12-dihydroxy-3-oxocholan-24-oate | cytosol | 1.1.1.52 | - | -
3beta-hydroxysteroid dehydrogenase | H+ + NADH + (5beta,7alpha,12alpha)-7,12-dihydroxy-3-oxocholan-24-oate <-> NAD + (3beta,5beta,7alpha,12alpha)-3,7,12-trihydroxycholan-24-oate | cytosol | 1.1.1.391 | - | -
3beta-hydroxycholanate 3-dehydrogenase (NAD+) forming isoDCA | NAD + 3beta,12alpha-dihydroxy-5beta-cholan-24-oate <-> H+ + NADH + (5beta,12alpha)-12-hydroxy-3-oxocholan-24-oate | cytosol | - | - | -
3alpha-hydroxycholanate dehydrogenase (NAD+) utilizing DCA | NAD + Deoxycholate <-> H+ + NADH + (5beta,12alpha)-12-hydroxy-3-oxocholan-24-oate | cytosol | 1.1.1.52 | - | -
3beta-hydroxycholanate 3-dehydrogenase (NADP+) forming isoDCA | NADP + 3beta,12alpha-dihydroxy-5beta-cholan-24-oate <-> H+ + NADPH + (5beta,12alpha)-12-hydroxy-3-oxocholan-24-oate | cytosol | 1.1.1.393 | - | -
3-alpha hydroxysteroid dehydrogenase, NAD+ dependent | NAD [cytosol] + Cholate [extracellular space] <-> H+ [cytosol] + NADH [cytosol] + (5beta,7alpha,12alpha)-7,12-dihydroxy-3-oxocholan-24-oate [extracellular space] | several | 1.1.1.52 | - | -
3-beta hydroxysteroid dehydrogenase, NAD+ dependent | H+ [cytosol] + NADH [cytosol] + (5beta,7alpha,12alpha)-7,12-dihydroxy-3-oxocholan-24-oate [extracellular space] <-> NAD [cytosol] + (3beta,5beta,7alpha,12alpha)-3,7,12-trihydroxycholan-24-oate [extracellular space] | several | 1.1.1.391 | - | -

Subsystem: bile acids 3-O-epimerization